Pathway: Metabolic pathways - Rhodococcus sp. JS3073 (part 5 of 8)
KEGG pathway rhjs01100
Organism: Rhodococcus sp. JS3073 (Prokaryotes > Bacteria > Actinomycetota > Rhodococcus)
Genes are placed on KEGG's reference pathway by orthology. The organism may not use every step.
Only part of this genome's gene assignments is listed here.

## Guanine ribonucleotide degradation, GMP => Urate (module M00959, partly present)
1) GMP <=> Guanosine. GMP + H2O <=> Guanosine + Orthophosphate (R01227, EC 3.1.3.5). Catalysed by 5'-nucleotidase: OYT95_16480; 5'-nucleotidase: OYT95_27520; 5'/3'-nucleotidase: OYT95_01170.
2) Guanosine <=> Guanine. Guanosine + Orthophosphate <=> Guanine + alpha-D-Ribose 1-phosphate (R02147, EC 2.4.2.1). Catalysed by purine-nucleoside phosphorylase: OYT95_05220; purine-nucleoside/S-methyl-5'-thioadenosine phosphorylase / adenosine deaminase: pgeF.
3) Guanine <=> Xanthine. Reaction R01676.
4) Xanthine <=> Urate. Reaction R02103 or R02107.

## Dimethylsulfoniopropionate (DMSP) degradation, demethylation pathway, DMSP => methanethiol (module M00990, partly present)
1) S,S-Dimethyl-beta-propiothetin <=> 3-(Methylthio)propanoate. Reaction R10333.
2) 3-(Methylthio)propanoate <=> 3-(Methylthio)propanoyl-CoA. ATP + 3-(Methylthio)propanoate + CoA <=> AMP + Diphosphate + 3-(Methylthio)propanoyl-CoA (R10820, EC 6.2.1.44). Catalysed by 3-(methylthio)propionyl---CoA ligase: OYT95_19640.
3) 3-(Methylthio)propanoyl-CoA <=> 3-(Methylthio)acryloyl-CoA. 3-(Methylthio)propanoyl-CoA + Acceptor <=> 3-(Methylthio)acryloyl-CoA + Reduced acceptor (R11130, EC 1.3.99.41). Catalysed by 3-(methylsulfanyl)propanoyl-CoA dehydrogenase: OYT95_41935.
4) 3-(Methylthio)acryloyl-CoA <=> Methanethiol + Acetaldehyde. Reaction R10936.

## Further reactions
  3-Hydroxypropionyl-CoA <=> Propenoyl-CoA. 3-Hydroxypropionyl-CoA <=> Propenoyl-CoA + H2O (R03045, EC 4.2.1.17). Catalysed by enoyl-CoA hydratase: OYT95_01160, OYT95_01870, OYT95_01905, OYT95_04225, OYT95_16645, OYT95_23345, OYT95_30955; 3-hydroxyacyl-CoA dehydrogenase / enoyl-CoA hydratase / 3-hydroxybutyryl-CoA epimerase: OYT95_05975, OYT95_16045.
  Propenoyl-CoA <=> Propanoyl-CoA. Propanoyl-CoA + NADP+ <=> Propenoyl-CoA + NADPH + H+ (R00919, EC 1.3.1.-). Catalysed by acrylyl-CoA reductase (NADPH): OYT95_10020, OYT95_25340.
  OPC8-CoA <=> trans-2-Enoyl-OPC8-CoA. OPC8-CoA + FAD <=> trans-2-Enoyl-OPC8-CoA + FADH2 (R07888, EC 1.3.3.6). Catalysed by acyl-CoA oxidase: OYT95_28460.
  3-Oxo-OPC8-CoA <=> OPC6-CoA. OPC6-CoA + Acetyl-CoA <=> CoA + 3-Oxo-OPC8-CoA (R07891, EC 2.3.1.16). Catalysed by acetyl-CoA acyltransferase: OYT95_02545, OYT95_07575, OYT95_08965, OYT95_11305, OYT95_13360, OYT95_13825, OYT95_15510, OYT95_15550, OYT95_17395, OYT95_19505, OYT95_23385, OYT95_24825, OYT95_27200, OYT95_36325, OYT95_36380, OYT95_38860.
  OPC6-CoA <=> trans-2-Enoyl-OPC6-CoA. OPC6-CoA + FAD <=> trans-2-Enoyl-OPC6-CoA + FADH2 (R07892, EC 1.3.3.6). Catalysed by acyl-CoA oxidase: OYT95_28460.
  3-Oxo-OPC6-CoA <=> OPC4-CoA. OPC4-CoA + Acetyl-CoA <=> CoA + 3-Oxo-OPC6-CoA (R07895, EC 2.3.1.16). Catalysed by acetyl-CoA acyltransferase: OYT95_02545, OYT95_07575, OYT95_08965, OYT95_11305, OYT95_13360, OYT95_13825, OYT95_15510, OYT95_15550, OYT95_17395, OYT95_19505, OYT95_23385, OYT95_24825, OYT95_27200, OYT95_36325, OYT95_36380, OYT95_38860.
  OPC4-CoA <=> trans-2-Enoyl-OPC4-CoA. OPC4-CoA + FAD <=> trans-2-Enoyl-OPC4-CoA + FADH2 (R07896, EC 1.3.3.6). Catalysed by acyl-CoA oxidase: OYT95_28460.
  3-Oxo-OPC4-CoA <=> (+)-7-Isojasmonic acid CoA. (+)-7-Isojasmonic acid CoA + Acetyl-CoA <=> CoA + 3-Oxo-OPC4-CoA (R07899, EC 2.3.1.16). Catalysed by acetyl-CoA acyltransferase: OYT95_02545, OYT95_07575, OYT95_08965, OYT95_11305, OYT95_13360, OYT95_13825, OYT95_15510, OYT95_15550, OYT95_17395, OYT95_19505, OYT95_23385, OYT95_24825, OYT95_27200, OYT95_36325, OYT95_36380, OYT95_38860.
  Phosphoenolpyruvate <=> Oxaloacetate. Orthophosphate + Oxaloacetate <=> H2O + Phosphoenolpyruvate + CO2 (R00345, EC 4.1.1.31). Catalysed by phosphoenolpyruvate carboxylase: ppc (OYT95_00285).
  Acetoacetyl-CoA <=> (R)-3-Hydroxybutanoyl-CoA. (R)-3-Hydroxybutanoyl-CoA + NADP+ <=> Acetoacetyl-CoA + NADPH + H+ (R01977, EC 1.1.1.36). Catalysed by acetoacetyl-CoA reductase: OYT95_25005.
  Crotonoyl-CoA <=> (2S)-Ethylmalonyl-CoA. (2S)-Ethylmalonyl-CoA + NADP+ <=> Crotonoyl-CoA + CO2 + NADPH + H+ (R09291, EC 1.3.1.85). Catalysed by crotonyl-CoA carboxylase/reductase: ccrA (OYT95_01860).
  (2S)-Ethylmalonyl-CoA <=> (2R)-Ethylmalonyl-CoA (R09979, EC 5.1.99.1). Catalysed by methylmalonyl-CoA/ethylmalonyl-CoA epimerase: mce.
  2-Oxoglutarate <=> L-Glutamate. L-Glutamate + NADP+ + H2O <=> 2-Oxoglutarate + Ammonia + NADPH + H+ (R00248, EC 1.4.1.13, 1.4.1.3, 1.4.1.4). Catalysed by glutamate dehydrogenase (NAD(P)+): OYT95_37315, OYT95_40315, OYT95_42265; glutamate dehydrogenase (NADP+): gdhA (OYT95_31745); glutamate synthase (NADPH) large chain: gltB (OYT95_18845), OYT95_29810, gltB (OYT95_33810); glutamate synthase (NADPH) small chain: OYT95_18840.
  GTP <=> Formamidopyrimidine nucleoside triphosphate. GTP + H2O <=> Formamidopyrimidine nucleoside triphosphate (R00428, EC 3.5.4.16). Catalysed by GTP cyclohydrolase IA: folE (OYT95_14850).
  Formamidopyrimidine nucleoside triphosphate <=> 2,5-Diaminopyrimidine nucleoside triphosphate. Formamidopyrimidine nucleoside triphosphate + H2O <=> 2,5-Diaminopyrimidine nucleoside triphosphate + Formate (R05046, EC 3.5.4.16). Catalysed by GTP cyclohydrolase IA: folE.
  2,5-Diaminopyrimidine nucleoside triphosphate <=> 2,5-Diamino-6-(5'-triphosphoryl-3',4'-trihydroxy-2'-oxopentyl)-amino-4-oxopyrimidine (R05048, EC 3.5.4.16). Catalysed by GTP cyclohydrolase IA: folE.
  2,5-Diamino-6-(5'-triphosphoryl-3',4'-trihydroxy-2'-oxopentyl)-amino-4-oxopyrimidine <=> 7,8-Dihydroneopterin 3'-triphosphate. 7,8-Dihydroneopterin 3'-triphosphate + H2O <=> 2,5-Diamino-6-(5'-triphosphoryl-3',4'-trihydroxy-2'-oxopentyl)-amino-4-oxopyrimidine (R04639, EC 3.5.4.16). Catalysed by GTP cyclohydrolase IA: folE.
  7,8-Dihydroneopterin <=> 6-(Hydroxymethyl)-7,8-dihydropterin. 7,8-Dihydroneopterin <=> Glycolaldehyde + 6-(Hydroxymethyl)-7,8-dihydropterin (R03504, EC 4.1.2.25). Catalysed by 7,8-dihydroneopterin aldolase/epimerase/oxygenase: folB (OYT95_14840).
  6-(Hydroxymethyl)-7,8-dihydropterin <=> 6-Hydroxymethyl-7,8-dihydropterin diphosphate. ATP + 6-(Hydroxymethyl)-7,8-dihydropterin <=> AMP + 6-Hydroxymethyl-7,8-dihydropterin diphosphate (R03503, EC 2.7.6.3). Catalysed by 2-amino-4-hydroxy-6-hydroxymethyldihydropteridine diphosphokinase: folK (OYT95_14835).
  6-(Hydroxymethyl)-7,8-dihydropterin <=> Dihydropteroate. 6-(Hydroxymethyl)-7,8-dihydropterin + 4-Aminobenzoate <=> Dihydropteroate + H2O (R03066, EC 2.5.1.15). Catalysed by dihydropteroate synthase: folP (OYT95_14845), folP (OYT95_29625).
  6-Hydroxymethyl-7,8-dihydropterin diphosphate <=> Dihydropteroate. 6-Hydroxymethyl-7,8-dihydropterin diphosphate + 4-Aminobenzoate <=> Diphosphate + Dihydropteroate (R03067, EC 2.5.1.15). Catalysed by dihydropteroate synthase: folP.
  5'-Methylthioadenosine <=> S-Methyl-5-thio-D-ribose 1-phosphate. 5'-Methylthioadenosine + Orthophosphate <=> Adenine + S-Methyl-5-thio-D-ribose 1-phosphate (R01402, EC 2.4.2.28). Catalysed by purine-nucleoside/S-methyl-5'-thioadenosine phosphorylase / adenosine deaminase: pgeF.
  Cobalt-precorrin 4 <=> Cobalt-precorrin 5A. Cobalt-precorrin 4 + S-Adenosyl-L-methionine <=> Cobalt-precorrin 5A + S-Adenosyl-L-homocysteine (R05810, EC 2.1.1.271). Catalysed by precorrin-4/cobalt-precorrin-4 C11-methyltransferase: cobM (OYT95_34715).
  Cobalt-dihydro-precorrin 6 <=> Cobalt-precorrin 7. Cobalt-dihydro-precorrin 6 + S-Adenosyl-L-methionine <=> Cobalt-precorrin 7 + S-Adenosyl-L-homocysteine + CO2 (R07774, EC 2.1.1.196). Catalysed by precorrin-6B C5,15-methyltransferase / cobalt-precorrin-6B C5,C15-methyltransferase: cbiE (OYT95_34710).
  Cobalt-precorrin 7 <=> Cobalt-precorrin 8. Cobalt-precorrin 7 + S-Adenosyl-L-methionine <=> Cobalt-precorrin 8 + S-Adenosyl-L-homocysteine (R07775, EC 2.1.1.289). Catalysed by precorrin-6B C5,15-methyltransferase / cobalt-precorrin-6B C5,C15-methyltransferase: cbiE.
  15-cis-Phytoene <=> all-trans-Phytofluene. 15-cis-Phytoene + Acceptor <=> all-trans-Phytofluene + Reduced acceptor (R09692, EC 1.3.99.28, 1.3.99.29, 1.3.99.31). Catalysed by phytoene desaturase: crtI (OYT95_33300).
  all-trans-Phytofluene <=> all-trans-zeta-Carotene. all-trans-Phytofluene + Acceptor <=> all-trans-zeta-Carotene + Reduced acceptor (R04787, EC 1.3.99.28, 1.3.99.29, 1.3.99.31). Catalysed by phytoene desaturase: crtI.
  all-trans-zeta-Carotene <=> all-trans-Neurosporene. all-trans-zeta-Carotene + Reduced acceptor + Oxygen <=> all-trans-Neurosporene + 2 H2O + Acceptor (R04798, EC 1.3.99.26, 1.3.99.28, 1.3.99.31). Catalysed by phytoene desaturase: crtI.
  all-trans-Neurosporene <=> Lycopene. all-trans-Neurosporene + Reduced acceptor + Oxygen <=> Lycopene + Acceptor + 2 H2O (R04800, EC 1.3.99.26, 1.3.99.31). Catalysed by phytoene desaturase: crtI.
  Dolichyl phosphate D-mannose + [Protein]-L-serine <=> (Man)1 (Ser/Thr)1. Dolichyl phosphate D-mannose + [Protein]-L-serine <=> Dolichyl phosphate + G13027 (R07620, EC 2.4.1.109). Catalysed by dolichyl-phosphate-mannose-protein mannosyltransferase: OYT95_08310.
  Isochorismate <=> 2-Succinyl-5-enolpyruvyl-6-hydroxy-3-cyclohexene-1-carboxylate. Isochorismate + 2-Oxoglutarate <=> 2-Succinyl-5-enolpyruvyl-6-hydroxy-3-cyclohexene-1-carboxylate + CO2 (R08165, EC 2.2.1.9). Catalysed by 2-succinyl-5-enolpyruvyl-6-hydroxy-3-cyclohexene-1-carboxylate synthase: menD (OYT95_28705).
  2-Succinylbenzoate <=> 2-Succinylbenzoyl-CoA. ATP + 2-Succinylbenzoate + CoA <=> AMP + Diphosphate + 2-Succinylbenzoyl-CoA (R04030, EC 6.2.1.26). Catalysed by o-succinylbenzoate---CoA ligase: menE (OYT95_28635).
  2-Succinylbenzoyl-CoA <=> 1,4-Dihydroxy-2-naphthoyl-CoA. 2-Succinylbenzoyl-CoA <=> 1,4-Dihydroxy-2-naphthoyl-CoA + H2O (R07263, EC 4.1.3.36). Catalysed by naphthoate synthase: menB (OYT95_24845), OYT95_25395.
  L-2-Aminoadipate 6-semialdehyde <=> L-2-Aminoadipate (R13037). Catalysed by L-aminoadipate-semialdehyde dehydrogenase: OYT95_05125, OYT95_21705.
  L-2-Aminoadipate <=> 2-Oxoadipate. L-2-Aminoadipate + 2-Oxoglutarate <=> 2-Oxoadipate + L-Glutamate (R01939, EC 2.6.1.39). Catalysed by 2-aminoadipate transaminase: OYT95_05190.
  Precorrin 4 <=> Precorrin 5. S-Adenosyl-L-methionine + Precorrin 4 <=> S-Adenosyl-L-homocysteine + Precorrin 5 (R05181, EC 2.1.1.133). Catalysed by precorrin-4/cobalt-precorrin-4 C11-methyltransferase: cobM.
  Precorrin 5 <=> Precorrin 6X. Precorrin 6X + Acetate + S-Adenosyl-L-homocysteine <=> Precorrin 5 + S-Adenosyl-L-methionine + H2O (R05219, EC 2.1.1.152). Catalysed by precorrin-6A synthase: cobF (OYT95_27445).
  Precorrin 6Y <=> Precorrin 8X. 2 S-Adenosyl-L-methionine + Precorrin 6Y <=> 2 S-Adenosyl-L-homocysteine + Precorrin 8X + CO2 (R05149, EC 2.1.1.132). Catalysed by precorrin-6B C5,15-methyltransferase / cobalt-precorrin-6B C5,C15-methyltransferase: cbiE.
  D-Glycerate <=> 2-Phospho-D-glycerate. D-Glycerate + ATP <=> 2-Phospho-D-glycerate + ADP (R08572, EC 2.7.1.165). Catalysed by glycerate 2-kinase: OYT95_34790.
  2-Phosphoglycolate <=> Glycolate. 2-Phosphoglycolate + H2O <=> Glycolate + Orthophosphate (R01334, EC 3.1.3.18). Catalysed by phosphoglycolate phosphatase: OYT95_32910.
  Glycolate + Oxygen <=> Glyoxylate + Hydrogen peroxide (R00475, EC 1.1.3.15). Catalysed by glycolate dehydrogenase FAD-linked subunit: OYT95_21040, OYT95_30690.
  Glyoxylate + L-Glutamate <=> 2-Oxoglutarate + Glycine. Glycine + 2-Oxoglutarate <=> Glyoxylate + L-Glutamate (R00372, EC 2.6.1.-). Catalysed by 2-aminoadipate transaminase: OYT95_05190.
  Glyoxylate <=> Glycine. L-Alanine + Glyoxylate <=> Pyruvate + Glycine (R00369, EC 2.6.1.-). Catalysed by 2-aminoadipate transaminase: OYT95_05190.
  3-Ketoglutaryl-[acp] methyl ester <=> 3-Hydroxyglutaryl-[acp] methyl ester. 3-Ketoglutaryl-[acp] methyl ester + NADPH + H+ <=> 3-Hydroxyglutaryl-[acp] methyl ester + NADP+ (R10116, EC 1.1.1.100). Catalysed by 3-oxoacyl-[acyl-carrier protein] reductase: OYT95_01395, OYT95_14555, OYT95_24420, OYT95_38495.
  3-Ketopimeloyl-[acp] methyl ester <=> 3-Hydroxypimeloyl-[acp] methyl ester. 3-Ketopimeloyl-[acp] methyl ester + NADPH + H+ <=> 3-Hydroxypimeloyl-[acp] methyl ester + NADP+ (R10120, EC 1.1.1.100). Catalysed by 3-oxoacyl-[acyl-carrier protein] reductase: OYT95_01395, OYT95_14555, OYT95_24420, OYT95_38495.
  GTP <=> 2,5-Diamino-6-(5-phospho-D-ribosylamino)pyrimidin-4(3H)-one. GTP + 4 H2O <=> Formate + 2,5-Diamino-6-(5-phospho-D-ribosylamino)pyrimidin-4(3H)-one + 2 Orthophosphate (R00425, EC 3.5.4.25). Catalysed by 3,4-dihydroxy 2-butanone 4-phosphate synthase / GTP cyclohydrolase II: OYT95_00340, OYT95_17300, OYT95_23390, ribA (OYT95_43925).
  2,5-Diamino-6-(5-phospho-D-ribosylamino)pyrimidin-4(3H)-one <=> 5-Amino-6-(5'-phosphoribosylamino)uracil. 2,5-Diamino-6-(5-phospho-D-ribosylamino)pyrimidin-4(3H)-one + H2O <=> 5-Amino-6-(5'-phosphoribosylamino)uracil + Ammonia (R03459, EC 3.5.4.26). Catalysed by diaminohydroxyphosphoribosylaminopyrimidine deaminase / 5-amino-6-(5-phosphoribosylamino)uracil reductase: ribD (OYT95_00350).
  5-Amino-6-(5'-phosphoribosylamino)uracil <=> 5-Amino-6-(5'-phospho-D-ribitylamino)uracil. 5-Amino-6-(5'-phospho-D-ribitylamino)uracil + NADP+ <=> 5-Amino-6-(5'-phosphoribosylamino)uracil + NADPH + H+ (R03458, EC 1.1.1.193). Catalysed by diaminohydroxyphosphoribosylaminopyrimidine deaminase / 5-amino-6-(5-phosphoribosylamino)uracil reductase: ribD.
  D-Ribulose 5-phosphate <=> L-3,4-Dihydroxybutan-2-one 4-phosphate. D-Ribulose 5-phosphate <=> L-3,4-Dihydroxybutan-2-one 4-phosphate + Formate (R07281, EC 4.1.99.12). Catalysed by 3,4-dihydroxy 2-butanone 4-phosphate synthase / GTP cyclohydrolase II: OYT95_00340, OYT95_17300, OYT95_23390, ribA.
  2-Polyprenyl-6-hydroxyphenol <=> 2-Polyprenyl-6-methoxyphenol. 2-Polyprenyl-6-hydroxyphenol + S-Adenosyl-L-methionine <=> 2-Polyprenyl-6-methoxyphenol + S-Adenosyl-L-homocysteine (R08769, EC 2.1.1.222). Catalysed by 2-polyprenyl-6-hydroxyphenyl methylase / 3-demethylubiquinone-9 3-methyltransferase: ubiG (OYT95_11135).
  3-Demethylubiquinol <=> Ubiquinol. S-Adenosyl-L-methionine + 3-Demethylubiquinol <=> S-Adenosyl-L-homocysteine + Ubiquinol (R12657, EC 2.1.1.64). Catalysed by 2-polyprenyl-6-hydroxyphenyl methylase / 3-demethylubiquinone-9 3-methyltransferase: ubiG.
  UDP-glucose <=> UDP-glucuronate. UDP-glucose + H2O + 2 NAD+ <=> UDP-glucuronate + 2 NADH + 2 H+ (R00286, EC 1.1.1.22). Catalysed by UDPglucose 6-dehydrogenase: OYT95_09420, OYT95_09460.
  Xylitol <=> D-Xylulose. Xylitol + NAD+ <=> D-Xylulose + NADH + H+ (R01896, EC 1.1.1.14). Catalysed by L-iditol 2-dehydrogenase: OYT95_09980, OYT95_24605.
  D-Xylulose <=> D-Xylulose 5-phosphate. ATP + D-Xylulose <=> ADP + D-Xylulose 5-phosphate (R01639, EC 2.7.1.17). Catalysed by xylulokinase: xylB (OYT95_24590).
  Glycine <=> Iminoglycine. Glycine + Oxygen <=> Iminoglycine + Hydrogen peroxide (R07463, EC 1.4.3.19). Catalysed by glycine oxidase: thiO (OYT95_27730).
  L-Galactose <=> L-Galactono-1,4-lactone. L-Galactose + NAD+ <=> L-Galactono-1,4-lactone + NADH + H+ (R07675, EC 1.1.1.122). Catalysed by D-threo-aldose 1-dehydrogenase: OYT95_26615, OYT95_36060.
  Oxaloacetate <=> L-Aspartate. L-Aspartate + 2-Oxoglutarate <=> Oxaloacetate + L-Glutamate (R00355, EC 2.6.1.1). Catalysed by aspartate aminotransferase: OYT95_21850.
  Pyruvate <=> L-Alanine. L-Alanine + 2-Oxoglutarate <=> Pyruvate + L-Glutamate (R00258, EC 2.6.1.2). Catalysed by alanine-synthesizing transaminase: OYT95_09375.
  Tetracenomycin A2 <=> Tetracenomycin C. Tetracenomycin A2 + 2 Oxygen + H2O + 2 NADPH + 2 H+ <=> Tetracenomycin C + 2 NADP+ + 2 H2O (R06704, EC 1.14.13.200). Catalysed by tetracenomycin A2 monooxygenase-dioxygenase: OYT95_42200.
  Tetracenomycin B2 <=> 8-Demethyltetracenomycin C. Tetracenomycin B2 + 2 Oxygen + H2O + 2 NADPH + 2 H+ <=> 8-Demethyltetracenomycin C + 2 NADP+ + 2 H2O (R10954, EC 1.14.13.200). Catalysed by tetracenomycin A2 monooxygenase-dioxygenase: OYT95_42200.
  (6Z,9Z,12Z,15Z,18Z,21Z)-Tetracosahexaenoyl-CoA => (2E,6Z,9Z,12Z,15Z,18Z,21Z)-Tetracosaheptaenoyl-CoA. (6Z,9Z,12Z,15Z,18Z,21Z)-Tetracosahexaenoyl-CoA + Oxygen <=> (2E,6Z,9Z,12Z,15Z,18Z,21Z)-Tetracosaheptaenoyl-CoA + Hydrogen peroxide (R07934, EC 1.3.3.6). Catalysed by acyl-CoA oxidase: OYT95_28460.
  (6Z,9Z,12Z,15Z,18Z)-Tetracosapentaenoyl-CoA => (2E,6Z,9Z,12Z,15Z,18Z)-Tetracosahexaenoyl-CoA. (6Z,9Z,12Z,15Z,18Z)-Tetracosapentaenoyl-CoA + Oxygen <=> (2E,6Z,9Z,12Z,15Z,18Z)-Tetracosahexaenoyl-CoA + Hydrogen peroxide (R07950, EC 1.3.3.6). Catalysed by acyl-CoA oxidase: OYT95_28460.
  Anthraniloyl-CoA <=> 2-Methylquinolin-4-ol. Anthraniloyl-CoA + 2 Malonyl-CoA <=> 2-Methylquinolin-4-ol + 3 CO2 + 3 CoA (R12049, EC 2.3.1.-). Catalysed by acyl carrier protein: acpM (OYT95_32830).
  Indoleglycerol phosphate <=> Indole. Indoleglycerol phosphate <=> Indole + D-Glyceraldehyde 3-phosphate (R02340, EC 4.2.1.20). Catalysed by tryptophan synthase alpha chain: trpA (OYT95_33795).
  Acetate <=> Acetyl-CoA. ATP + Acetate + CoA <=> AMP + Diphosphate + Acetyl-CoA (R00235, EC 6.2.1.1). Catalysed by acetyl-CoA synthetase: OYT95_03585, acs (OYT95_15230), OYT95_21540, OYT95_22315, OYT95_22600, OYT95_24800, OYT95_30540, OYT95_39255.
  L-Gulonate <=> L-Gulono-1,4-lactone. L-Gulono-1,4-lactone + H2O <=> L-Gulonate (R02933, EC 3.1.1.17). Catalysed by gluconolactonase: OYT95_36120.
  5,10-Methylenetetrahydrofolate <=> 5-Methyltetrahydrofolate. 5-Methyltetrahydrofolate + NAD+ <=> 5,10-Methylenetetrahydrofolate + NADH + H+ (R07168, EC 1.5.1.54). Catalysed by methylenetetrahydrofolate reductase (NADH): metF (OYT95_33310).
  2-Oxo-3-hydroxy-4-phosphobutanoate <=> O-Phospho-4-hydroxy-L-threonine. O-Phospho-4-hydroxy-L-threonine + 2-Oxoglutarate <=> 2-Oxo-3-hydroxy-4-phosphobutanoate + L-Glutamate (R05085, EC 2.6.1.52). Catalysed by phosphoserine aminotransferase: serC (OYT95_11655).
  Pyridoxine phosphate <=> Pyridoxal phosphate. Pyridoxine phosphate + Oxygen <=> Hydrogen peroxide + Pyridoxal phosphate (R00278, EC 1.4.3.5). Catalysed by pyridoxamine 5'-phosphate oxidase: OYT95_08155, pdxH (OYT95_11645).
  L-4-Hydroxyphenylglycine + L-Arginine + L-Serine <=> Nocardicin G. 5 ATP + 3 L-4-Hydroxyphenylglycine + L-Arginine + L-Serine + H2O <=> 5 AMP + 5 Diphosphate + Nocardicin G + L-4-Hydroxyphenylglycyl-L-arginine (R10880). Catalysed by MbtH protein: OYT95_13165.
  Nocardicin C <=> Nocardicin A. Nocardicin C + 4 Reduced ferredoxin + 4 H+ + 2 Oxygen <=> Nocardicin A + 4 Oxidized ferredoxin + 3 H2O (R10882, EC 1.14.15.43). Catalysed by nocardicin C N-oxygenase: OYT95_26420.
  5-Aminopentanal <=> 5-Aminopentanoate. 5-Aminopentanal + NAD+ + H2O <=> 5-Aminopentanoate + NADH + H+ (R12215, EC 1.2.1.19). Catalysed by aminobutyraldehyde dehydrogenase: OYT95_21910, OYT95_41150.
  Thiamin monophosphate <=> Thiamine. Thiamin monophosphate + H2O <=> Thiamine + Orthophosphate (R02135, EC 3.1.3.100). Catalysed by ribosome biogenesis GTPase / thiamine phosphate phosphatase: rsgA (OYT95_04820), rsgA (OYT95_16555).
  2-trans,6-trans-Farnesal <=> Farnesoic acid. 2-trans,6-trans-Farnesal + NAD+ + H2O <=> Farnesoic acid + NADH + H+ (R08146, EC 1.2.1.3). Catalysed by aldehyde dehydrogenase (NAD+): OYT95_00925, OYT95_01130, OYT95_02165, OYT95_10320, OYT95_10705, OYT95_13440, OYT95_15575, OYT95_21670, OYT95_22310, OYT95_22575, OYT95_22715, OYT95_22810, OYT95_23080, OYT95_23115, OYT95_23910, OYT95_24740, OYT95_29930, OYT95_35435, OYT95_35625, OYT95_36145, OYT95_37310, OYT95_38785, OYT95_38975, OYT95_39200, OYT95_40065, OYT95_40070, OYT95_40590, OYT95_42575.
  3-Ureidopropionate <=> beta-Alanine. 3-Ureidopropionate + H2O <=> beta-Alanine + CO2 + Ammonia (R00905, EC 3.5.1.6). Catalysed by beta-ureidopropionase / N-carbamoyl-L-amino-acid hydrolase: OYT95_22160, OYT95_24570.
  (R)-3-Ureidoisobutyrate <=> (R)-3-Amino-2-methylpropanoate. (R)-3-Ureidoisobutyrate + H2O <=> (R)-3-Amino-2-methylpropanoate + CO2 + Ammonia (R04666, EC 3.5.1.6). Catalysed by beta-ureidopropionase / N-carbamoyl-L-amino-acid hydrolase: OYT95_22160, OYT95_24570.
  Maleic acid <=> Fumarate (R01087, EC 5.2.1.1). Catalysed by maleate isomerase: OYT95_42885.
  L-Threonine <=> 2-Oxobutanoate. L-Threonine <=> 2-Oxobutanoate + Ammonia (R00996, EC 4.3.1.19). Catalysed by threonine dehydratase: ilvA, OYT95_28975.
  N-(5-Phospho-D-ribosyl)anthranilate <=> 1-(2-Carboxyphenylamino)-1-deoxy-D-ribulose 5-phosphate (R03509, EC 5.3.1.24). Catalysed by phosphoribosyl isomerase A: priA.
  1-(2-Carboxyphenylamino)-1-deoxy-D-ribulose 5-phosphate <=> Indoleglycerol phosphate. 1-(2-Carboxyphenylamino)-1-deoxy-D-ribulose 5-phosphate <=> Indoleglycerol phosphate + CO2 + H2O (R03508, EC 4.1.1.48). Catalysed by indole-3-glycerol phosphate synthase: trpC (OYT95_33785).
  Indoleglycerol phosphate <=> L-Tryptophan. L-Serine + Indoleglycerol phosphate <=> L-Tryptophan + D-Glyceraldehyde 3-phosphate + H2O (R02722, EC 4.2.1.20). Catalysed by tryptophan synthase alpha chain: trpA.
  (2R)-O-Phospho-3-sulfolactate <=> (2R)-3-Sulfolactate. (2R)-O-Phospho-3-sulfolactate + H2O <=> (2R)-3-Sulfolactate + Orthophosphate (R05789, EC 3.1.3.71). Catalysed by 2-phosphosulfolactate phosphatase: OYT95_03270.
  (2R)-3-Sulfolactate <=> 3-Sulfopyruvate. (2R)-3-Sulfolactate + NAD+ <=> 3-Sulfopyruvate + NADH + H+ (R07136, EC 1.1.1.37). Catalysed by malate dehydrogenase: OYT95_05295.
  Propanoyl-CoA <=> Propenoyl-CoA. Electron-transferring flavoprotein + Propanoyl-CoA <=> Reduced electron-transferring flavoprotein + Propenoyl-CoA (R04432, EC 1.3.8.1). Catalysed by butyryl-CoA dehydrogenase: OYT95_38950.
  Propanoyl-CoA <=> Propenoyl-CoA. Propanoyl-CoA + Oxygen <=> Propenoyl-CoA + Hydrogen peroxide (R12356, EC 1.3.3.6). Catalysed by acyl-CoA oxidase: OYT95_28460.
  3-Oxopropanoate <=> Acetyl-CoA. 3-Oxopropanoate + CoA + NAD+ <=> Acetyl-CoA + CO2 + NADH + H+ (R00705, EC 1.2.1.18, 1.2.1.27). Catalysed by malonate-semialdehyde dehydrogenase (acetylating) / methylmalonate-semialdehyde dehydrogenase: OYT95_01880, OYT95_14185, OYT95_14600, OYT95_23380, OYT95_23420, OYT95_23700, OYT95_30935, OYT95_31980, OYT95_39380.
  3-Oxopropanoate <=> Acetyl-CoA. 3-Oxopropanoate + CoA + NADP+ <=> Acetyl-CoA + CO2 + NADPH + H+ (R00706, EC 1.2.1.18). Catalysed by malonate-semialdehyde dehydrogenase (acetylating) / methylmalonate-semialdehyde dehydrogenase: OYT95_01880, OYT95_14185, OYT95_14600, OYT95_23380, OYT95_23420, OYT95_23700, OYT95_30935, OYT95_31980, OYT95_39380.
  Palmitoyl-CoA <=> 3-Dehydrosphinganine. Palmitoyl-CoA + L-Serine <=> 3-Dehydrosphinganine + CoA + CO2 (R01281, EC 2.3.1.50). Catalysed by serine palmitoyltransferase: OYT95_25760.
  Reduced FMN <=> FMN. Reduced FMN + NAD+ <=> FMN + NADH + H+ (R05705, EC 1.5.1.36). Catalysed by flavin reductase (NADH): OYT95_24405.
  Cyclohexane-1-carbonyl-CoA <=> Cyclohex-1-ene-1-carbonyl-CoA. Cyclohexane-1-carbonyl-CoA + Acceptor <=> Cyclohex-1-ene-1-carbonyl-CoA + Reduced acceptor (R05619, EC 1.3.-.-). Catalysed by cyclohexanecarboxyl-CoA dehydrogenase: OYT95_25080.
  2-Hydroxycyclohexane-1-carbonyl-CoA <=> 2-Oxocyclohexane-1-carbonyl-CoA. 2-Hydroxycyclohexane-1-carbonyl-CoA + NAD+ <=> 2-Oxocyclohexane-1-carbonyl-CoA + NADH + H+ (R05582, EC 1.1.1.-). Catalysed by 2-hydroxycyclohexanecarboxyl-CoA dehydrogenase: OYT95_23865.
  Acetyl-CoA <=> Acetyl-[acyl-carrier protein]. Acetyl-CoA + Acyl-carrier protein <=> CoA + Acetyl-[acyl-carrier protein] (R01624, EC 2.3.1.-). Catalysed by fatty acid synthase, bacteria type: OYT95_31545.
  Acetoacetate <=> (R)-3-Hydroxybutanoate. (R)-3-Hydroxybutanoate + NAD+ <=> Acetoacetate + NADH + H+ (R01361, EC 1.1.1.30). Catalysed by 3-hydroxybutyrate dehydrogenase: OYT95_12795.
  GTP <=> (8S)-3',8-Cyclo-7,8-dihydroguanosine 5'-triphosphate. GTP + S-Adenosyl-L-methionine + Reduced acceptor <=> (8S)-3',8-Cyclo-7,8-dihydroguanosine 5'-triphosphate + 5'-Deoxyadenosine + L-Methionine + Acceptor (R09394, EC 4.1.99.22). Catalysed by GTP 3',8-cyclase: moaA (OYT95_04340).
  (8S)-3',8-Cyclo-7,8-dihydroguanosine 5'-triphosphate <=> Precursor Z. (8S)-3',8-Cyclo-7,8-dihydroguanosine 5'-triphosphate + H2O <=> Precursor Z + Diphosphate (R11372, EC 4.6.1.17). Catalysed by cyclic pyranopterin monophosphate synthase: moaCB (OYT95_04350).
  3-Aminopropanal <=> beta-Alanine. 3-Aminopropanal + NAD+ + H2O <=> beta-Alanine + NADH + H+ (R00904, EC 1.2.1.3, 1.2.1.5). Catalysed by aldehyde dehydrogenase (NAD+): OYT95_00925, OYT95_01130, OYT95_02165, OYT95_10320, OYT95_10705, OYT95_13440, OYT95_15575, OYT95_21670, OYT95_22310, OYT95_22575, OYT95_22715, OYT95_22810, OYT95_23080, OYT95_23115, OYT95_23910, OYT95_24740, OYT95_29930, OYT95_35435, OYT95_35625, OYT95_36145, OYT95_37310, OYT95_38785, OYT95_38975, OYT95_39200, OYT95_40065, OYT95_40070, OYT95_40590, OYT95_42575; aldehyde dehydrogenase (NAD(P)+): OYT95_30125.
  8-Amino-7-(carboxyamino)nonanoate <=> Dethiobiotin. 8-Amino-7-(carboxyamino)nonanoate + ATP <=> Dethiobiotin + ADP + Orthophosphate (R12934, EC 6.3.3.3). Catalysed by dethiobiotin synthetase: bioD.
  D-Glucose 1-phosphate <=> CDP-glucose. CTP + D-Glucose 1-phosphate <=> Diphosphate + CDP-glucose (R00956, EC 2.7.7.33). Catalysed by glucose-1-phosphate cytidylyltransferase: rfbF (OYT95_10420).
  1D-myo-Inositol 3-phosphate <=> myo-Inositol. 1D-myo-Inositol 3-phosphate + H2O <=> myo-Inositol + Orthophosphate (R01187, EC 3.1.3.25). Catalysed by myo-inositol-1(or 4)-monophosphatase: OYT95_33740.
  gamma-L-Glutamylputrescine <=> gamma-Glutamyl-gamma-aminobutyraldehyde. gamma-L-Glutamylputrescine + H2O + Oxygen <=> gamma-Glutamyl-gamma-aminobutyraldehyde + Ammonia + Hydrogen peroxide (R07415, EC 1.4.3.-). Catalysed by gamma-glutamylputrescine oxidase: OYT95_21710.
  D-Ribulose 5-phosphate + Formaldehyde <=> D-arabino-Hex-3-ulose 6-phosphate (R05338, EC 4.1.2.43). Catalysed by 3-hexulose-6-phosphate synthase: OYT95_36580.
  6-Phospho-D-gluconate <=> 2-Dehydro-3-deoxy-6-phospho-D-gluconate. 6-Phospho-D-gluconate <=> 2-Dehydro-3-deoxy-6-phospho-D-gluconate + H2O (R02036, EC 4.2.1.12). Catalysed by phosphogluconate dehydratase: edd (OYT95_26800).
  L-Glutamate <=> L-Glutamyl 5-phosphate. ATP + L-Glutamate <=> ADP + L-Glutamyl 5-phosphate (R00239, EC 2.7.2.11). Catalysed by glutamate 5-kinase: proB (OYT95_32240).
  1,2-Diacyl-sn-glycerol <=> Triacylglycerol. Triacylglycerol + CoA <=> 1,2-Diacyl-sn-glycerol + Acyl-CoA (R02251, EC 2.3.1.20). Catalysed by diacylglycerol O-acyltransferase / trehalose O-mycolyltransferase / mycolyltransferase Ag85: OYT95_11825, OYT95_16820, OYT95_16825, OYT95_27655.
  2,5-Dioxopentanoate <=> 2-Oxoglutarate. 2,5-Dioxopentanoate + NADP+ + H2O <=> 2-Oxoglutarate + NADPH + H+ (R00264, EC 1.2.1.26, 1.2.1.3). Catalysed by aldehyde dehydrogenase (NAD+): OYT95_00925, OYT95_01130, OYT95_02165, OYT95_10320, OYT95_10705, OYT95_13440, OYT95_15575, OYT95_21670, OYT95_22310, OYT95_22575, OYT95_22715, OYT95_22810, OYT95_23080, OYT95_23115, OYT95_23910, OYT95_24740, OYT95_29930, OYT95_35435, OYT95_35625, OYT95_36145, OYT95_37310, OYT95_38785, OYT95_38975, OYT95_39200, OYT95_40065, OYT95_40070, OYT95_40590, OYT95_42575; 2,5-dioxopentanoate dehydrogenase: OYT95_18450.
  3-Phosphonooxypyruvate <=> O-Phospho-L-serine. O-Phospho-L-serine + 2-Oxoglutarate <=> 3-Phosphonooxypyruvate + L-Glutamate (R04173, EC 2.6.1.52). Catalysed by phosphoserine aminotransferase: serC.
  Prephenate <=> Phenylpyruvate. Prephenate <=> Phenylpyruvate + H2O + CO2 (R01373, EC 4.2.1.51). Catalysed by prephenate dehydratase: pheA (OYT95_16955).
  Phenylpyruvate <=> L-Phenylalanine. L-Phenylalanine + 2-Oxoglutarate <=> Phenylpyruvate + L-Glutamate (R00694, EC 2.6.1.1, 2.6.1.9). Catalysed by aspartate aminotransferase: OYT95_21850; histidinol-phosphate aminotransferase: hisC, OYT95_32520, cobC, OYT95_33705.
  Isocitrate <=> Citrate. Citrate <=> Isocitrate (R01324, EC 4.2.1.3). Catalysed by aconitate hydratase A / 2-methylisocitrate dehydratase: acnA.
  1-Acylglycerol <=> Glycerol. 1-Acylglycerol + H2O <=> Glycerol + Fatty acid (R01351, EC 3.1.1.23). Catalysed by acylglycerol lipase: OYT95_26855.
  CDP-diacylglycerol <=> Phosphatidylserine. CDP-diacylglycerol + L-Serine <=> CMP + Phosphatidylserine (R01800, EC 2.7.8.8). Catalysed by CDP-diacylglycerol---serine O-phosphatidyltransferase: pssA (OYT95_27880).
  L-Arogenate <=> L-Phenylalanine. L-Arogenate <=> L-Phenylalanine + H2O + CO2 (R00691, EC 4.2.1.51). Catalysed by prephenate dehydratase: pheA.
  L-Glutamate 5-semialdehyde <=> L-Glutamate. L-Glutamate 5-semialdehyde + NADP+ + H2O <=> L-Glutamate + NADPH + H+ (R13148, EC 1.2.1.88). Catalysed by 1-pyrroline-5-carboxylate dehydrogenase: pruA (OYT95_06885), pruA (OYT95_37270).
  O-Acetyl-L-serine + Hydrogen sulfide <=> L-Cysteine. O-Acetyl-L-serine + Hydrogen sulfide <=> L-Cysteine + Acetate (R00897, EC 2.5.1.47). Catalysed by cysteine synthase: OYT95_28555.
  gamma-L-Glutamyl-L-cysteine <=> Glutathione. ATP + gamma-L-Glutamyl-L-cysteine + Glycine <=> ADP + Orthophosphate + Glutathione (R00497, EC 6.3.2.3). Catalysed by glutathione synthase: gshB (OYT95_00815), gshB (OYT95_00930).
  Benzene <=> Phenol. Benzene + Oxygen + NADH + H+ <=> Phenol + NAD+ + H2O (R10042, EC 1.14.13.244). Catalysed by phenol/toluene 2-monooxygenase (NADH) P3/A3: isoA (OYT95_00895).
  Phenol <=> Catechol. Phenol + Oxygen + NADH + H+ <=> Catechol + NAD+ + H2O (R10043, EC 1.14.13.244). Catalysed by phenol/toluene 2-monooxygenase (NADH) P3/A3: isoA.
  Hexadecanoic acid <=> Palmitoyl-CoA. ATP + Hexadecanoic acid + CoA <=> AMP + Palmitoyl-CoA + Diphosphate (R01280, EC 6.2.1.3). Catalysed by long-chain-fatty-acid---CoA ligase: OYT95_06395, OYT95_25350, OYT95_33230.
  Ubiquinone + NADH + H+ => Ubiquinol + NAD+. Ubiquinone + NADH + H+ + 4 H+ <=> Ubiquinol + NAD+ + 4 H+ (R11945, EC 7.1.1.2). Catalysed by NADH-quinone oxidoreductase subunit C: OYT95_07090; NADH-quinone oxidoreductase subunit D: nuoD (OYT95_07085); NADH-quinone oxidoreductase subunit E: nuoE (OYT95_07080); NADH-quinone oxidoreductase subunit F: nuoF (OYT95_07075); NADH-quinone oxidoreductase subunit H: nuoH (OYT95_07065); NADH-quinone oxidoreductase subunit I: nuoI (OYT95_07060); NADH-quinone oxidoreductase subunit J: OYT95_07055; NADH-quinone oxidoreductase subunit K: nuoK (OYT95_07050); NADH-quinone oxidoreductase subunit L: nuoL (OYT95_07045); NADH-quinone oxidoreductase subunit N: nuoN (OYT95_07035).
  Anthranilate <=> Catechol. Anthranilate + Oxygen + NADH + H+ <=> Catechol + Ammonia + CO2 + NAD+ (R00823, EC 1.14.12.1). Catalysed by anthranilate 1,2-dioxygenase large subunit: OYT95_43145; anthranilate 1,2-dioxygenase small subunit: OYT95_43140.
  Anthranilate <=> Catechol. Anthranilate + Oxygen + NADPH + H+ <=> Catechol + Ammonia + CO2 + NADP+ (R00825, EC 1.14.12.1). Catalysed by anthranilate 1,2-dioxygenase large subunit: OYT95_43145; anthranilate 1,2-dioxygenase small subunit: OYT95_43140.
  D-Ribose 5-phosphate + D-Glyceraldehyde 3-phosphate + L-Glutamine <=> Pyridoxal phosphate. D-Ribose 5-phosphate + D-Glyceraldehyde 3-phosphate + L-Glutamine <=> Pyridoxal phosphate + L-Glutamate + 3 H2O + Orthophosphate (R10089, EC 4.3.3.6). Catalysed by pyridoxal 5'-phosphate synthase pdxS subunit: pdxS (OYT95_02385), pdxS (OYT95_19660); pyridoxal 5'-phosphate synthase pdxT subunit: pdxT (OYT95_02365).
  2-Oxoadipate <=> Glutaryl-CoA. 2-Oxoadipate + CoA + NAD+ <=> Glutaryl-CoA + CO2 + NADH + H+ (R01933, EC 1.2.1.-). Catalysed by dihydrolipoyl dehydrogenase: lpdA; 2-oxoglutarate dehydrogenase E2 component (dihydrolipoamide succinyltransferase): OYT95_35355, OYT95_36415, OYT95_38405.
  Malonyl-[acyl-carrier protein] + Hexadecanoyl-[acp] <=> 3-Oxostearoyl-[acp]. Hexadecanoyl-[acp] + Malonyl-[acyl-carrier protein] <=> 3-Oxostearoyl-[acp] + Acyl-carrier protein + CO2 (R07762, EC 2.3.1.-). Catalysed by fatty acid synthase, bacteria type: OYT95_31545.
  3-Oxostearoyl-[acp] <=> (3R)-3-Hydroxyoctadecanoyl-[acyl-carrier protein]. 3-Oxostearoyl-[acp] + NADPH + H+ <=> (3R)-3-Hydroxyoctadecanoyl-[acyl-carrier protein] + NADP+ (R07763, EC 1.1.1.100, 2.3.1.-). Catalysed by 3-oxoacyl-[acyl-carrier protein] reductase: OYT95_01395, OYT95_14555, OYT95_24420, OYT95_38495; fatty acid synthase, bacteria type: OYT95_31545.
  (3R)-3-Hydroxyoctadecanoyl-[acyl-carrier protein] <=> (2E)-Octadecenoyl-[acp]. (3R)-3-Hydroxyoctadecanoyl-[acyl-carrier protein] <=> (2E)-Octadecenoyl-[acp] + H2O (R07764, EC 2.3.1.-). Catalysed by fatty acid synthase, bacteria type: OYT95_31545.
  (2E)-Octadecenoyl-[acp] <=> Octadecanoyl-[acyl-carrier protein]. (2E)-Octadecenoyl-[acp] + NADH + H+ <=> Octadecanoyl-[acyl-carrier protein] + NAD+ (R07765, EC 2.3.1.-). Catalysed by fatty acid synthase, bacteria type: OYT95_31545.
